Tyrosine metabolism in Actinomyces johnsonii F0542
Subsystem of EMBL GEMs Actinomyces johnsonii F0542, a genome-scale metabolic model of Actinomyces johnsonii F0542. It holds 4 reactions and 2 genes.
The model file names no subsystems; reactions are grouped by the subsystem or pathway that their identifiers have in BiGG, VMH, KEGG or MetaCyc, so a group may be only a fragment of its pathway.

- H2O + Nicotinamide adenine dinucleotide + 2-Hydroxy-5-carboxymethylmuconate-Semialdehyde -> 2 H+ + Nicotinamide adenine dinucleotide - reduced + 5-Carboxymethyl-2-hydroxymuconate in the cytosol. 4 carboxy 2 hydroxymuconate 6 semialdehyde dehydrogenase (EC 1.2.1.60), no gene assigned.
- 5-Carboxymethyl-2-hydroxymuconate -> 5-Carboxy-2-oxohept-3-enedioate in the cytosol. 5 carboxymethyl 2 hydroxymuconate delta isomerase (EC 5.3.3.10), no gene assigned.
- 2-Hydroxyhepta-2-4-dienedioate <-> 2-Oxohept-3-ene-1,7-dioate in the cytosol. 2-hydroxyhepta-2,4-diene-1,7-dioate isomerase, encoded by WP_009233685.1.
- H2O + 2-Oxohept-3-ene-1,7-dioate -> 2,4-Dihydroxyhept-2-enedioate in the cytosol. 2-oxo-hept-3-ene-1,7-dioate hydratase (EC 4.2.1.-), encoded by WP_021608278.1.